SRR9219813.asm1 (Gibbons-Lab/2021_microbiome_course_data): Oxidative Phosphorylation
Organism: an organism or community that the file does not name
19 reactions and 22 genes.
The model file names no subsystems; reactions are grouped by the subsystem or pathway that their identifiers have in BiGG, VMH, KEGG or MetaCyc, so a group may be only a fragment of its pathway.

- ADP [cytosol] + 4 H+ [periplasm] + Phosphate [cytosol] ⇌ ATP [cytosol] + H2O [cytosol] + 3 H+ [cytosol]. ATP synthase (four protons for one ATP) (periplasm) (EC 3.6.3.14), encoded by (k141_49_42 and k141_49_43 and k141_49_48) or (k141_49_42 and k141_49_43 and k141_49_47 and k141_49_48) or (k141_49_42 and k141_49_43 and k141_49_44 and k141_49_47 and k141_49_48).
- ATP [cytosol] + Calcium [extracellular space] + H2O [cytosol] → ADP [cytosol] + Calcium [cytosol] + H+ [cytosol] + Phosphate [cytosol]. Calcium transport via ABC system (EC 3.6.3.8), encoded by k141_10_30 or k141_13_122.
- 2 Ferrocytochrome c C42H53FeN8O6S2 [cytosol] + 2 H+ [cytosol] + 0.5 O2 [cytosol] → 2 Ferricytochrome c C42H52FeN8O6S2 [cytosol] + H2O [cytosol] + 2 H+ [periplasm]. Cytochrome c oxidase aa3  2 protons1 electron    periplasm, no gene assigned.
- Glycerol 3-phosphate + Ubiquinone-8 → Dihydroxyacetone phosphate + Ubiquinol-8 in the cytosol. Glycerol-3-phosphate dehydrogenase (ubiquinone-8), encoded by k141_11_6.
- L-Lactate + Ubiquinone-8 → Pyruvate + Ubiquinol-8 in the cytosol. L-Lactate dehydrogenase (ubiquinone) (EC 1.1.2.3), encoded by k141_49_107.
- H2O + Pyruvate + Ubiquinone-8 → Acetate + CO2 + Ubiquinol-8 in the cytosol. Pyruvate oxidase, encoded by k141_21_38.
- 4 H+ [cytosol] + NADH [cytosol] + Ubiquinone-8 [cytosol] → 3 H+ [periplasm] + NAD+ [cytosol] + Ubiquinol-8 [cytosol]. NADH dehydrogenase (ubiquinone-8 & 3 protons) (periplasm) (EC 1.6.5.3), encoded by k141_51_174.
- H+ + NADH + Ubiquinone-8 → NAD+ + Ubiquinol-8 in the cytosol. NADH dehydrogenase (ubiquinone-8 ), encoded by k141_11_3.
- H+ + NADPH + Ubiquinone-8 → NADP+ + Ubiquinol-8 in the cytosol. NADPH Quinone Reductase (Ubiquinone-8), encoded by k141_10_21.
- 5 H+ + 3 NADH + Nitrite → 2 H2O + 3 NAD+ + Ammonium in the cytosol. Nitrite Reductase (NADH) (EC 1.7.1.15, 1.7.1.4), encoded by k141_11_13 or k141_51_49 or k141_62_23.
- 2 O2 + Ubiquinol-8 → 2 H+ + 2 Superoxide anion + Ubiquinone-8 in the cytosol. Quinol monooxygenase (Ubiquinol-8), no gene assigned.
- FADH2 + Ubiquinone-8 → FAD + Ubiquinol-8 in the cytosol. Succinate dehyrdogenase, encoded by k141_24_58.
- Ubiquinone-8 + Succinate → Fumarate + Ubiquinol-8 in the cytosol. Succinate dehydrogenase (irreversible), encoded by k141_24_58.
- 2 H+ [extracellular space] + NADH [cytosol] + NADP+ [cytosol] → 2 H+ [cytosol] + NAD+ [cytosol] + NADPH [cytosol]. NAD(P) transhydrogenase (EC 1.6.1.1), encoded by k141_62_23.
- H+ + NADPH + Oxidized thioredoxin → NADP+ + Reduced thioredoxin in the cytosol. Thioredoxin reductase (NADPH) (EC 1.6.4.5, 1.8.1.9), encoded by k141_36_5 or k141_39_135 or k141_49_96 or k141_70_105 or (k141_36_5 and k141_49_96) or (k141_39_135 and k141_49_96).
- 2 H+ [cytosol] + Menaquinol 8 [cytosol] + 0.5 O2 [cytosol] → H2O [cytosol] + 2 H+ [periplasm] + Menaquinone 8 [cytosol]. Cytochrome oxidase bd (menaquinol-8: 2 protons) (periplasm), encoded by k141_47_83.
- Glycerol 3-phosphate + Menaquinone 8 → Dihydroxyacetone phosphate + Menaquinol 8 in the cytosol. Glycerol-3-phosphate dehydrogenase (menaquinone-8), encoded by k141_11_6.
- Menaquinol 8 [cytosol] + Trithionate [periplasm] → 4 H+ [cytosol] + Menaquinone 8 [cytosol] + Sulfite [periplasm] + Thiosulfate [periplasm]. Trithionate Reductase, no gene assigned.
- L-Lactate + Menaquinone 8 → Menaquinol 8 + Pyruvate in the cytosol. L-Lactate dehydrogenase (menaquinone) (EC 1.1.2.3), encoded by k141_49_107.

Genes: k141_49_42, k141_49_43, k141_49_48, k141_49_47, k141_49_44, k141_10_30, k141_13_122, k141_47_83, k141_11_6, k141_49_107, k141_51_174, k141_11_3, k141_10_21, k141_11_13, k141_51_49, k141_62_23, k141_21_38, k141_24_58, k141_36_5, k141_39_135, k141_49_96, k141_70_105